Cardiolipin Biosynthesis CL(10:0/13:0/i-20:0/a-21:0) (SMP0177401, PW179093)

Organism: Homo sapiens
Category: Metabolite Pathway / Metabolic

Reactions among these elements
1. Dihydroxyacetone phosphate + NADH => Glycerol 3-phosphate + NAD; catalysed by Glycerol-3-phosphate dehydrogenase [NAD(+)], cytoplasmic (GPD1)
2. Decanoyl-CoA + Glycerol 3-phosphate => Coenzyme A + LysoPA(10:0/0:0); catalysed by Glycerol-3-phosphate acyltransferase (GPAM), glycerol-3-phosphate acyltransferase
3. LysoPA(10:0/0:0) + Tridecanoyl-CoA => Coenzyme A + PA(10:0/13:0); catalysed by 1-Acyl-sn-glycerol-3-phosphate acyltransferase epsilon

Proteins
Glycerol-3-phosphate dehydrogenase [NAD(+)], cytoplasmic (GPD1, P21695); 1-Acyl-sn-glycerol-3-phosphate acyltransferase epsilon (AGPAT5, Q9NUQ2); Phosphatidate cytidylyltransferase 2 (CDS2, O95674); CDP-diacylglycerol--glycerol-3-phosphate 3-phosphatidyltransferase, mitochondrial (PGS1, Q32NB8); Phosphatidylglycerophosphatase and protein-tyrosine phosphatase 1 (PTPMT1, Q8WUK0); Cardiolipin synthase (CRLS1, Q9UJA2); Glycerol-3-phosphate acyltransferase

Genes in the diagram
GPAM

Metabolites
CDP-DG(i-20:0/a-21:0); Coenzyme A; Cytidine monophosphate; Cytidine triphosphate; Decanoyl-CoA; Dihydroxyacetone phosphate; Glycerol 3-phosphate; Hydrogen Ion; LysoPA(10:0/0:0); NAD; NADH; PA(10:0/13:0); PG(16:0/16:0); Phosphate; Pyrophosphate; Tridecanoyl-CoA; Water

Description
Cardiolipin (CL) is an important component of the inner mitochondrial membrane where it constitutes about 20% of the total lipid composition. It is essential for the optimal function of numerous enzymes that are involved in mitochondrial energy metabolism (Wikipedia). Cardiolipin biosynthesis occurs mainly in the mitochondria, but there also exists an alternative synthesis route for CDP-diacylglycerol that takes place in the endoplasmic reticulum. This second route may supplement this pathway. All membrane-localized enzymes are coloured dark green in the image. First, dihydroxyacetone phosphate (or glycerone phosphate) from glycolysis is used by the cytosolic enzyme glycerol-3-phosphate dehydrogenase [NAD(+)] to synthesize sn-glycerol 3-phosphate. Second, the mitochondrial outer membrane enzyme glycerol-3-phosphate acyltransferase esterifies an acyl-group to the sn-1 position of sn-glycerol 3-phosphate to form 1-acyl-sn-glycerol 3-phosphate (lysophosphatidic acid or LPA). Third, the enzyme 1-acyl-sn-glycerol-3-phosphate acyltransferase converts LPA into phosphatidic acid (PA or 1,2-diacyl-sn-glycerol 3-phosphate) by esterifying an acyl-group to the sn-2 position of the glycerol backbone. PA is then transferred to the inner mitochondrial membrane to continue cardiolipin synthesis. Fourth, magnesium-dependent phosphatidate cytidylyltransferase catalyzes the conversion of PA into CDP-diacylglycerol. Fifth, CDP-diacylglycerol--glycerol-3-phosphate 3-phosphatidyltransferase synthesizes phosphatidylglycerophosphate (PGP). Sixth, phosphatidylglycerophosphatase and protein-tyrosine phosphatase dephosphorylates PGP to form phosphatidylglycerol (PG). Last, cardiolipin synthase catalyzes the synthesis of cardiolipin by transferring a phosphatidyl group from a second CDP-diacylglycerol to PG. It requires a divalent metal cation cofactor.

References
PMID 16678169, PMID 21173190, PMID 22409430, PMID 18238778, PMID 24549054, PMID 7772607, PMID 14702039, PMID 17974005